Lipopolysaccharide biosynthesis in Nocardiopsis dassonvillei (strain ATCC 23218 / DSM 43111 / IMRU 509 / JCM 7437 / NCTC 10488)
Subsystem of Path2Models BMID000000141947, a genome-scale metabolic model of Nocardiopsis dassonvillei (strain ATCC 23218 / DSM 43111 / IMRU 509 / JCM 7437 / NCTC 10488). It holds 2 reactions and 1 gene.
The model assigns no subsystems; reactions are grouped by the KEGG pathway of their KEGG reaction, so a group may be only a fragment of its pathway. Arrows are two-way because the pipeline did not curate directions.

- sedoheptulose 7-phosphate(2-) ⇌ D-glycero-beta-D-manno-heptose 7-phosphate in the intracellular. D-glycero-beta-D-manno-heptose-7-phosphate aldose-ketose-isomerase (EC 5.3.1.28), encoded by Ndas_1574.
- sedoheptulose 7-phosphate(2-) ⇌ D-glycero-alpha-D-manno-heptose 7-phosphate in the intracellular. D-glycero-alpha-D-manno-heptose 7-phosphate aldose-ketose-isomerase (EC 5.3.1.28), encoded by Ndas_1574.